One subsystem of BiGGr 562_55805, a genome-scale metabolic model of Escherichia coli (genome 562.55805): 54 reactions and 37 genes.
The model file names no subsystems; reactions are grouped by the subsystem or pathway that their identifiers have in BiGG, VMH, KEGG or MetaCyc, so a group may be only a fragment of its pathway.

reaction | equation | compartment | EC | gene rule | PMID
phosphoglucosamine mutase | alpha-D-glucosamine 1-phosphate(1-) <-> alpha-D-glucosamine 6-phosphate(1-) | cytosol | 5.4.2.10 | ALJNPMLL_00633 | -
glutamate racemase | D-glutamate(1-) <-> L-glutamate(1-) | cytosol | 5.1.1.3 | ALJNPMLL_04487 | -
glucosamine-1-phosphate N-acetyltransferase | acetyl-CoA(4-) + alpha-D-glucosamine 1-phosphate(1-) -> N-acetyl-alpha-D-glucosamine 1-phosphate(2-) + coenzyme A(4-) + hydron | cytosol | 2.3.1.157, 2.3.1.4 | ALJNPMLL_04758 | -
UDP-N-acetylglucosamine diphosphorylase | N-acetyl-alpha-D-glucosamine 1-phosphate(2-) + hydron + UTP(4-) -> diphosphate(3-) + UDP-N-acetyl-alpha-D-glucosamine(2-) | cytosol | 2.7.7.23 | ALJNPMLL_04758 | -
UDP-N-acetylglucosamine 2-epimerase | UDP-N-acetyl-alpha-D-glucosamine(2-) <-> UDP-N-acetyl-alpha-D-mannosamine(2-) | cytosol | 5.1.3.14 | ALJNPMLL_04705 | -
UDP-N-acetyl-D-mannosamine oxidoreductase | H2O + 2 NAD(1-) + UDP-N-acetyl-alpha-D-mannosamine(2-) -> 3 hydron + 2 NADH(2-) + UDP-N-acetyl-alpha-D-mannosaminouronate(3-) | cytosol | 1.1.1.336 | ALJNPMLL_04704 | -
GDP-4-oxo-L-fucose reductase | GDP-4-dehydro-6-deoxy-alpha-D-mannose(2-) + hydron + NADPH(4-) -> GDP-beta-L-fucose(2-) + NADP(3-) | cytosol | 1.1.1.271 | ALJNPMLL_01868 | -
glucose-1-phosphate thymidylyltransferase | dTTP(4-) + D-glucopyranose 1-phosphate(2-) + hydron -> dTDP-alpha-D-glucose(2-) + diphosphate(3-) | cytosol | 2.7.7.24 | ALJNPMLL_04702 | -
dTDPglucose 4,6-dehydratase | dTDP-alpha-D-glucose(2-) -> dTDP-4-dehydro-6-deoxy-alpha-D-glucose(2-) + H2O | cytosol | 4.2.1.46 | ALJNPMLL_04703 | -
dTDP-4-dehydrorhamnose 3,5-epimerase | dTDP-4-dehydro-6-deoxy-alpha-D-glucose(2-) -> dTDP-4-dehydro-beta-L-rhamnose(2-) | cytosol | 5.1.3.13 | GAP | -
dTDP-4-dehydrorhamnose reductase | dTDP-4-dehydro-beta-L-rhamnose(2-) + hydron + NADPH(4-) -> dTDP-6-deoxy-beta-L-mannose(2-) + NADP(3-) | cytosol | 1.1.1.133 | GAP | -
UDP-N-acetylenolpyruvoylglucosamine reductase | hydron + NADPH(4-) + UDP-N-acetyl-3-O-(1-carboxylatovinyl)-alpha-D-glucosamine(3-) -> NADP(3-) + UDP-N-acetyl-alpha-D-muramate(3-) | cytosol | 1.3.1.98 | ALJNPMLL_04482 | -
UDP-N-acetylmuramoyl-L-alanine synthetase | L-alanine + ATP(4-) + UDP-N-acetyl-alpha-D-muramate(3-) -> ADP(3-) + hydron + phosphate + UDP-N-acetylmuramoyl-L-alaninate(3-) | cytosol | 6.3.2.8 | ALJNPMLL_03972 | -
D-alanine-D-alanine ligase (reversible) | 2 D-alanine + ATP(4-) <-> ADP(3-) + D-alanyl-D-alanine zwitterion + hydron + phosphate | cytosol | 6.3.2.4 | ALJNPMLL_03694 or ALJNPMLL_03971 | -
UDP-N-acetylmuramoyl-L-alanyl-D-glutamyl-meso-2,6-diaminopimeloyl-D-alanyl-D-alanine synthetase | D-alanyl-D-alanine zwitterion + ATP(4-) + UDP-N-acetyl-alpha-D-muramoyl-L-alanyl-D-gamma-glutamyl-meso-2,6-diaminoheptanedioate(4-) -> ADP(3-) + hydron + phosphate + UDP-N-acetylmuramoyl-L-alanyl-gamma-D-glutamyl-meso-2,6-diaminopimeloyl-D-alanyl-D-alaninate(4-) | cytosol | 6.3.2.10 | ALJNPMLL_03977 | -
UTP-glucose-1-phosphate uridylyltransferase (irreversible) | D-glucopyranose 1-phosphate(2-) + hydron + UTP(4-) -> diphosphate(3-) + UDP-alpha-D-glucose(2-) | cytosol | 2.7.7.64, 2.7.7.9 | ALJNPMLL_01879 | -
UDPglucose 6-dehydrogenase | H2O + 2 NAD(1-) + UDP-alpha-D-glucose(2-) -> 3 hydron + 2 NADH(2-) + UDP-alpha-D-glucuronate(3-) | cytosol | 1.1.1.22 | ALJNPMLL_01890 | -
mannose-1-phosphate guanylyltransferase (GDP) | GDP(3-) + hydron + alpha-D-mannose 1-phosphate(2-) -> GDP-alpha-D-mannose(2-) + phosphate | cytosol | 2.7.7.22 | ALJNPMLL_01871 | -
GDP-mannose mannosyl hydrolase | GDP-alpha-D-mannose(2-) + H2O -> GDP(3-) + hydron + D-mannopyranose | cytosol | - | ALJNPMLL_01869 | -
GDP-mannose phyrophosphatase | GDP-alpha-D-mannose(2-) + H2O -> guanosine 5'-monophosphate(2-) + 2 hydron + alpha-D-mannose 1-phosphate(2-) | cytosol | 3.6.1.-, 3.6.1.21 | ALJNPMLL_01459 | -
undecaprenyl-phosphate glucose phosphotransferase | ditrans,polycis-undecaprenyl phosphate(2-) + UDP-alpha-D-glucose(2-) <-> alpha-D-glucosyl ditrans,polycis-undecaprenyl diphosphate(2-) + uridine 5'-monophosphate(2-) | cytosol | - | ALJNPMLL_01873 | -
phospho-N-acetylmuramoyl-pentapeptide-transferase (meso-2,6-diaminopimelate) | ditrans,polycis-undecaprenyl phosphate(2-) + UDP-N-acetylmuramoyl-L-alanyl-gamma-D-glutamyl-meso-2,6-diaminopimeloyl-D-alanyl-D-alaninate(4-) -> undecaprenyldiphospho-N-acetylmuramoyl-L-alanyl-D-gamma-glutamyl-meso-2,6-diaminopimeloyl-D-alanyl-D-alanine(4-) + uridine 5'-monophosphate(2-) | cytosol | 2.7.8.13 | ALJNPMLL_03976 | -
UDP-N-acetylglucosamine-N-acetylmuramyl-(pentapeptide)pyrophosphoryl-undecaprenol N-acetylglucosamine transferase | UDP-N-acetyl-alpha-D-glucosamine(2-) + undecaprenyldiphospho-N-acetylmuramoyl-L-alanyl-D-gamma-glutamyl-meso-2,6-diaminopimeloyl-D-alanyl-D-alanine(4-) -> hydron + undecaprenyldiphospho-N-acetyl-(N-acetylglucosaminyl)muramoyl-L-alanyl-D-gamma-glutamyl-meso-2,6-diaminopimeloyl-D-alanyl-D-alanine(4-) + UDP(3-) | cytosol | 2.4.1.227 | ALJNPMLL_03973 | -
UDP-N-acetylmuramoyl-L-alanyl-D-glutamate synthetase | ATP(4-) + D-glutamate(1-) + UDP-N-acetylmuramoyl-L-alaninate(3-) -> ADP(3-) + hydron + phosphate + UDP-N-acetyl-alpha-D-muramoyl-L-alanyl-D-glutamate(4-) | cytosol | 6.3.2.9 | ALJNPMLL_03975 | -
UDP-N-acetylmuramoyl-L-alanyl-D-glutamyl-meso-2,6-diaminopimelate synthetase | meso-2,6-diaminopimelic acid dizwitterion + ATP(4-) + UDP-N-acetyl-alpha-D-muramoyl-L-alanyl-D-glutamate(4-) -> ADP(3-) + hydron + phosphate + UDP-N-acetyl-alpha-D-muramoyl-L-alanyl-D-gamma-glutamyl-meso-2,6-diaminoheptanedioate(4-) | cytosol | 6.3.2.13 | ALJNPMLL_03978 | -
UDP-N-acetyl-D-mannosaminuronic acid transferase | UDP-N-acetyl-alpha-D-mannosaminouronate(3-) + N-acetyl-alpha-D-glucosaminyl-1-diphospho-ditrans,polycis-undecaprenol(2-) -> hydron + UDP(3-) + beta-D-ManNAcA-(1->4)-alpha-D-GlcNAc-1-diphospho-ditrans,polycis-undecaprenol(3-) | cytosol | 2.4.1.180 | ALJNPMLL_04696 | -
UDP-N-acetylglucosamine:undecaprenylphosphate N-acetylglucosamine -1-phosphate transferase | UDP-N-acetyl-alpha-D-glucosamine(2-) + ditrans,polycis-undecaprenyl phosphate(2-) -> uridine 5'-monophosphate(2-) + N-acetyl-alpha-D-glucosaminyl-1-diphospho-ditrans,polycis-undecaprenol(2-) | cytosol | - | ALJNPMLL_04707 | -
fatty-acid-CoA ligase (hexadecanoate transport via vectoral Co-A coupling) | ATP(4-) [cytosol] + coenzyme A(4-) [cytosol] + hydron [periplasm] + hexadecanoate [periplasm] -> adenosine 5'-monophosphate(2-) [cytosol] + hydron [cytosol] + palmitoyl-CoA(4-) [cytosol] + diphosphate(3-) [cytosol] | several | - | ALJNPMLL_02229 or ALJNPMLL_02131 | -
fatty-acid-CoA thioesterase (hexadecanoate) | H2O + palmitoyl-CoA(4-) -> coenzyme A(4-) + hydron + hexadecanoate | cytosol | 3.1.2.2, 3.1.2.22 | ALJNPMLL_03620 | -
fatty-acid-CoA ligase (octadecanoate transport via vectoral Co-A coupling) | ATP(4-) [cytosol] + coenzyme A(4-) [cytosol] + hydron [periplasm] + octadecanoate [periplasm] -> adenosine 5'-monophosphate(2-) [cytosol] + hydron [cytosol] + diphosphate(3-) [cytosol] + stearoyl-CoA(4-) [cytosol] | several | - | ALJNPMLL_02229 or ALJNPMLL_02131 | -
fatty-acid-CoA thioesterase (octadecanoate) | H2O + stearoyl-CoA(4-) -> coenzyme A(4-) + hydron + octadecanoate | cytosol | 3.1.2.2 | ALJNPMLL_03620 | -
fatty-acid-CoA ligase (octanoate transport via vectoral Co-A coupling) | ATP(4-) [cytosol] + coenzyme A(4-) [cytosol] + hydron [periplasm] + octanoate [periplasm] -> adenosine 5'-monophosphate(2-) [cytosol] + hydron [cytosol] + octanoyl-CoA(4-) [cytosol] + diphosphate(3-) [cytosol] | several | - | ALJNPMLL_02131 or ALJNPMLL_02229 | -
fatty-acid-CoA thioesterase (octanoate) | H2O + octanoyl-CoA(4-) -> coenzyme A(4-) + hydron + octanoate | cytosol | - | ALJNPMLL_03620 | -
fatty-acid-CoA ligase (hexanoate transport via vectoral Co-A coupling) | ATP(4-) [cytosol] + coenzyme A(4-) [cytosol] + hydron [periplasm] + hexanoate [periplasm] -> adenosine 5'-monophosphate(2-) [cytosol] + hydron [cytosol] + hexanoyl-CoA(4-) [cytosol] + diphosphate(3-) [cytosol] | several | - | ALJNPMLL_02131 or ALJNPMLL_02229 | -
fatty-acid-CoA thioesterase (hexanoate) | H2O + hexanoyl-CoA(4-) -> coenzyme A(4-) + hydron + hexanoate | cytosol | - | ALJNPMLL_03620 | -
fatty-acid-CoA ligase (decanoate transport via vectoral Co-A coupling) | ATP(4-) [cytosol] + coenzyme A(4-) [cytosol] + decanoate [periplasm] + hydron [periplasm] -> adenosine 5'-monophosphate(2-) [cytosol] + decanoyl-CoA(4-) [cytosol] + hydron [cytosol] + diphosphate(3-) [cytosol] | several | - | ALJNPMLL_02131 or ALJNPMLL_02229 | -
fatty-acid-CoA thioesterase (decanoate) | decanoyl-CoA(4-) + H2O -> coenzyme A(4-) + decanoate + hydron | cytosol | 3.1.2.2 | ALJNPMLL_03620 | -
fatty-acid-CoA ligase (dodecanoate transport via vectoral Co-A coupling) | ATP(4-) [cytosol] + coenzyme A(4-) [cytosol] + dodecanoate [periplasm] + hydron [periplasm] -> adenosine 5'-monophosphate(2-) [cytosol] + lauroyl-CoA(4-) [cytosol] + hydron [cytosol] + diphosphate(3-) [cytosol] | several | - | ALJNPMLL_02229 or ALJNPMLL_02131 | -
fatty-acid-CoA thioesterase (dodecanoate) | lauroyl-CoA(4-) + H2O -> coenzyme A(4-) + dodecanoate + hydron | cytosol | 3.1.2.2 | ALJNPMLL_03620 | -
fatty-acid-CoA ligase (tetradecanoate transport via vectoral Co-A coupling) | ATP(4-) [cytosol] + coenzyme A(4-) [cytosol] + hydron [periplasm] + tetradecanoate [periplasm] -> adenosine 5'-monophosphate(2-) [cytosol] + hydron [cytosol] + diphosphate(3-) [cytosol] + myristoyl-CoA(4-) [cytosol] | several | - | ALJNPMLL_02229 or ALJNPMLL_02131 | -
fatty-acid-CoA thioesterase (tetradecanoate) | H2O + myristoyl-CoA(4-) -> coenzyme A(4-) + hydron + tetradecanoate | cytosol | 3.1.2.2 | ALJNPMLL_03620 | -
fatty-acid-CoA ligase (octadecenoate transport via vectoral Co-A coupling) | ATP(4-) [cytosol] + coenzyme A(4-) [cytosol] + hydron [periplasm] + oleate [periplasm] -> adenosine 5'-monophosphate(2-) [cytosol] + hydron [cytosol] + oleoyl-CoA(4-) [cytosol] + diphosphate(3-) [cytosol] | several | - | ALJNPMLL_02131 or ALJNPMLL_02229 | -
fatty-acid-CoA thioesterase (octadecenoate) | H2O + oleoyl-CoA(4-) -> coenzyme A(4-) + hydron + oleate | cytosol | - | ALJNPMLL_03620 | -
fatty-acid-CoA ligase (tetradecenoate transport via vectoral Co-A coupling) | ATP(4-) [cytosol] + coenzyme A(4-) [cytosol] + hydron [periplasm] + myristoleate [periplasm] -> adenosine 5'-monophosphate(2-) [cytosol] + hydron [cytosol] + diphosphate(3-) [cytosol] + (9Z)-myristoleoyl-CoA(4-) [cytosol] | several | - | ALJNPMLL_02229 or ALJNPMLL_02131 | -
fatty-acid-CoA thioesterase (tetradecenoate) | H2O + (9Z)-myristoleoyl-CoA(4-) -> coenzyme A(4-) + hydron + myristoleate | cytosol | - | ALJNPMLL_03620 | -
fatty-acid-CoA ligase (hexadecenoate transport via vectoral Co-A coupling) | ATP(4-) [cytosol] + coenzyme A(4-) [cytosol] + hydron [periplasm] + palmitoleate [periplasm] -> adenosine 5'-monophosphate(2-) [cytosol] + hydron [cytosol] + palmitoleoyl-CoA(4-) [cytosol] + diphosphate(3-) [cytosol] | several | - | ALJNPMLL_02131 or ALJNPMLL_02229 | -
fatty-acid-CoA thioesterase (hexadecenoate) | H2O + palmitoleoyl-CoA(4-) -> coenzyme A(4-) + hydron + palmitoleate | cytosol | - | ALJNPMLL_03620 | -
glutamine-fructose-6-phosphate transaminase | beta-D-fructofuranose 6-phosphate(2-) + L-glutamine -> alpha-D-glucosamine 6-phosphate(1-) + L-glutamate(1-) | cytosol | 2.6.1.16 | ALJNPMLL_04759 | -
Ethanolamine ammonia-lyase | ethanolaminium(1+) -> acetaldehyde + ammonium | cytosol | 4.3.1.7 | ALJNPMLL_01476 and ALJNPMLL_01477 | -
myo-inositol 1-phosphatase | H2O + 1D-myo-inositol 1-phosphate(2-) -> myo-inositol + phosphate | cytosol | 3.1.3.25 | ALJNPMLL_01383 | -
undecaprenyl-diphosphatase | H2O + ditrans,polycis-undecaprenyl diphosphate(3-) -> hydron + phosphate + ditrans,polycis-undecaprenyl phosphate(2-) | cytosol | - | ALJNPMLL_03138 or ALJNPMLL_02667 or ALJNPMLL_00754 | -
undecaprenyl-diphosphatase (periplasm) | H2O + ditrans,polycis-undecaprenyl diphosphate(3-) -> hydron + phosphate + ditrans,polycis-undecaprenyl phosphate(2-) | periplasm | - | ALJNPMLL_02667 or ALJNPMLL_00754 or ALJNPMLL_03138 | -
5-keto-4-deoxyuronate isomerase | 5-dehydro-4-deoxy-D-glucuronate -> 3-deoxy-D-glycero-hexo-2,5-diulosonate | cytosol | - | ALJNPMLL_01006 | -
UDPgalactopyranose mutase | UDP-alpha-D-galactose(2-) -> UDP-alpha-D-galactofuranose(2-) | cytosol | 5.4.99.9 | GAP | -

Genes: ALJNPMLL_00633, ALJNPMLL_04758, ALJNPMLL_04487, ALJNPMLL_04705, ALJNPMLL_01868, ALJNPMLL_04702, ALJNPMLL_04703, ALJNPMLL_04482, ALJNPMLL_03976, ALJNPMLL_03973, ALJNPMLL_01879, ALJNPMLL_03978, ALJNPMLL_03972, ALJNPMLL_03975, ALJNPMLL_03977, ALJNPMLL_04759, ALJNPMLL_01476, ALJNPMLL_01477, ALJNPMLL_01871, ALJNPMLL_01383, ALJNPMLL_01890, ALJNPMLL_04704, ALJNPMLL_04696, ALJNPMLL_04707, ALJNPMLL_02229, ALJNPMLL_02131, ALJNPMLL_03138, ALJNPMLL_02667, ALJNPMLL_00754, ALJNPMLL_03620, ALJNPMLL_01869, ALJNPMLL_03694, ALJNPMLL_03971, ALJNPMLL_01006, ALJNPMLL_01459, ALJNPMLL_01873, GAP

Subsystem: Cell Envelope Biosynthesis